A KEGG organism pathway
Organism: Hydrogenophaga sp. RAC07 (Prokaryotes > Bacteria > Betaproteobacteria > Hydrogenophaga)
Genes are placed on KEGG's reference pathway by orthology. The organism may not use every step.
Only part of this genome's gene assignments is listed here.

Reaction sequence 1
Step 1: D-Glucose 1-phosphate => dTDP-glucose. dTTP + D-Glucose 1-phosphate <=> Diphosphate + dTDP-glucose (R02328, EC 2.7.7.24). Catalysed by glucose-1-phosphate thymidylyltransferase: rfbA (BSY239_4280).
Step 2: dTDP-glucose => dTDP-4-oxo-6-deoxy-D-glucose. dTDP-glucose <=> dTDP-4-oxo-6-deoxy-D-glucose + H2O (R06513, EC 4.2.1.46). Catalysed by dTDP-glucose 4,6-dehydratase: rfbB (BSY239_4282).
Step 3: dTDP-4-oxo-6-deoxy-D-glucose <=> dTDP-4-dehydro-beta-L-rhamnose (R06514, EC 5.1.3.13). Catalysed by dTDP-4-dehydrorhamnose 3,5-epimerase: rfbC (BSY239_4279).
Step 4: dTDP-4-dehydro-beta-L-rhamnose => dTDP-L-rhamnose. dTDP-L-rhamnose + NADP+ <=> dTDP-4-dehydro-beta-L-rhamnose + NADPH + H+ (R02777, EC 1.1.1.133). Catalysed by dTDP-4-dehydrorhamnose reductase: rfbD (BSY239_4281).

This pathway is Polyketide sugar unit biosynthesis - Hydrogenophaga sp. RAC07.
KEGG pathway hyr00523
Class: Metabolism > Metabolism of terpenoids and polyketides

Modules complete in this genome
dTDP-L-Rha biosynthesis, Glc-1P => dTDP-L-Rha (M00793)
